Phosphatidylethanolamine Biosynthesis PE(22:0/18:1(9Z)) (SMP0131563, PW133231)

Organism: Mus musculus
Category: Metabolite Pathway / Metabolic
Propagated by homology from PW016514

Reactions among these elements:
1. Ethanolamine + Adenosine triphosphate => O-Phosphoethanolamine + Adenosine diphosphate + Hydrogen Ion; enzyme: Choline/ethanolamine kinase (Chka)
2. Cytidine triphosphate + O-Phosphoethanolamine => Pyrophosphate + CDP-ethanolamine; enzyme: Ethanolamine-phosphate cytidylyltransferase (Pcyt2)
3. CDP-ethanolamine + DG(22:0/18:1(9Z)/0:0) => Cytidine monophosphate + PE(22:0/18:1(9Z)); enzyme: Choline/ethanolaminephosphotransferase
4. PC(22:0/18:1(9Z)) + L-Serine => Choline + PS(22:0/18:1(9Z)); enzyme: Phosphatidylserine synthase
5. PS(22:0/18:1(9Z)) => PE(22:0/18:1(9Z)) + Carbon dioxide; enzyme: Phosphatidylserine decarboxylase

Proteins:
Ethanolamine-phosphate cytidylyltransferase (Pcyt2, Q922E4)

Metabolites:
Adenosine diphosphate; Adenosine triphosphate; Carbon dioxide; CDP-ethanolamine; Choline; Cytidine monophosphate; Cytidine triphosphate; DG(22:0/18:1(9Z)/0:0); Ethanolamine; Hydrogen Ion; L-Serine; O-Phosphoethanolamine; PC(22:0/18:1(9Z)); PE(22:0/18:1(9Z)); Phosphatidylcholine; PS(22:0/18:1(9Z)); Pyrophosphate

Summary:
Phosphatidylethanolamines (PE) are a class of phospholipids that incorporate a phosphoric acid headgroup into a diacylglycerol backbone. They are the second most abundant phospholipid in eukaryotic cell membranes, and contrary to phosphatidylcholine, it is concentrated with phosphatidylserine in the cell membrane's inner leaflet. In Homo sapiens, there exist two phosphatidylethanolamine biosynthesis pathways. In the visualization, all enzymes that are dark green in colour are membrane-localized. The first pathway synthesizes phosphatidylethanolamine from ethanolamine via the Kennedy pathway. First, the cytosol-localized enzyme choline/ethanolamine kinase catalyzes the conversion of choline into phosphocholine. Second, choline-phosphate cytidylyltransferase, localized to the endoplasmic reticulum membrane, catalyzes the conversion of phosphocholine to CDP-choline. Last, choline/ethanolaminephosphotransferase catalyzes phosphatidylcholine biosynthesis from CDP-choline. It requires either magnesium or manganese ions as cofactors. Phosphatidylethanolamine is also synthesized from phosphatidylserine at the mitochondrial inner membrane by phosphatidylserine decarboxylase. Phosphatidylserine, itself, is synthesized using a base-exchange reaction with phosphatidylcholine. This reaction is catalyzed by phosphatidylserine synthase which is located in the endoplasmic reticulum membrane.

References:
PMID 9714798, PMID 10706593, PMID 19468303, PMID 15489334, PMID 21183079, PMID 9516423, PMID 161410